Dipeptidases in Saccharomyces cerevisiae S288C
Subsystem of Model Exported from COBRA Toolbox (hongzhonglu/yeast_GEM_multi_omics_analysis), a genome-scale metabolic model of Saccharomyces cerevisiae S288C. It holds 10 reactions and 2 genes.

reaction | equation | compartment | EC | gene rule | PMID
r_4156: Methionine aminopeptidase 2 (MAP 2) (MetAP 2) (EC 3.4.11.18) (Peptidase M) | H2O + Met-Ala <-> L-methionine + L-alanine | cytoplasm | - | MAP2 or MAP1 | -
r_4362: dipeptidase | H2O + Gly-Met -> L-methionine + L-glycine | cytoplasm | - | - | -
r_4386: dipeptidase | H2O + Ala-Asp -> L-aspartate + L-alanine | cytoplasm | - | - | -
r_4409: L-alanyl-gamma-L-glutamate peptidase | H2O + Ala-Glu -> L-glutamate + L-alanine | cytoplasm | - | - | -
r_4414: cytosol nonspecific dipeptidase | H2O + Ala-Gln -> L-glutamine + L-alanine | cytoplasm | - | - | -
r_4415: Cytosol non-specific dipeptidase | H2O + Ala-His -> L-histidine + L-alanine | cytoplasm | - | - | -
r_4416: Cytosol non-specific dipeptidase | H2O + Ala-Thr -> L-alanine + L-threonine | cytoplasm | - | - | -
r_4417: Cytosol non-specific dipeptidase | H2O + Gly-Asn -> L-asparagine + L-glycine | cytoplasm | - | - | -
r_4418: Cytosol non-specific dipeptidase | H2O + Gly-Gln -> L-glutamine + L-glycine | cytoplasm | - | - | -
r_4439: cytosol nonspecific dipeptidase | H2O + Gly-Glu -> L-glutamate + L-glycine | cytoplasm | - | - | -